A KEGG organism pathway
Organism: Klebsiella pneumoniae KCTC 2242 (Prokaryotes > Bacteria > Enterobacteria > Klebsiella)
Derived from the reference map by orthology, which does not show that the pathway is active here.
Only part of this genome's gene assignments is listed here.

Reaction sequence 1
1) D-Fructose 6-phosphate => D-Glucosamine 6-phosphate. L-Glutamine + D-Fructose 6-phosphate <=> L-Glutamate + D-Glucosamine 6-phosphate (R00768, EC 2.6.1.16). Catalysed by glutamine---fructose-6-phosphate transaminase (isomerizing): KPN2242_23725.
2) D-Glucosamine 6-phosphate <=> alpha-D-Glucosamine 1-phosphate. alpha-D-Glucosamine 1-phosphate <=> D-Glucosamine 6-phosphate (R02060, EC 5.4.2.10). Catalysed by phosphoglucosamine mutase: glmM (KPN2242_21005).
3) alpha-D-Glucosamine 1-phosphate => N-Acetyl-alpha-D-glucosamine 1-phosphate. Acetyl-CoA + alpha-D-Glucosamine 1-phosphate <=> CoA + N-Acetyl-alpha-D-glucosamine 1-phosphate (R05332, EC 2.3.1.157). Catalysed by bifunctional UDP-N-acetylglucosamine pyrophosphorylase / glucosamine-1-phosphate N-acetyltransferase: glmU (KPN2242_23730).
4) N-Acetyl-alpha-D-glucosamine 1-phosphate => UDP-N-acetyl-alpha-D-glucosamine. UTP + N-Acetyl-alpha-D-glucosamine 1-phosphate <=> Diphosphate + UDP-N-acetyl-alpha-D-glucosamine (R00416, EC 2.7.7.23). Catalysed by bifunctional UDP-N-acetylglucosamine pyrophosphorylase / glucosamine-1-phosphate N-acetyltransferase: glmU.
5) UDP-N-acetyl-alpha-D-glucosamine => UDP-N-acetyl-3-(1-carboxyvinyl)-D-glucosamine. Phosphoenolpyruvate + UDP-N-acetyl-alpha-D-glucosamine <=> UDP-N-acetyl-3-(1-carboxyvinyl)-D-glucosamine + Orthophosphate (R00660, EC 2.5.1.7). Catalysed by UDP-N-acetylglucosamine 1-carboxyvinyltransferase: KPN2242_21070.
6) UDP-N-acetyl-3-(1-carboxyvinyl)-D-glucosamine => UDP-N-acetylmuramate. UDP-N-acetylmuramate + NAD+ <=> UDP-N-acetyl-3-(1-carboxyvinyl)-D-glucosamine + NADH + H+ (R03191, EC 1.3.1.98). Catalysed by UDP-N-acetylmuramate dehydrogenase: murB (KPN2242_24725). Alternatively: UDP-N-acetylmuramate + NADP+ <=> UDP-N-acetyl-3-(1-carboxyvinyl)-D-glucosamine + NADPH + H+ (R03192, EC 1.3.1.98). Catalysed by UDP-N-acetylmuramate dehydrogenase: murB.

Reaction sequence 2
1) alpha-D-Glucose => alpha-D-Glucose 6-phosphate. ATP + alpha-D-Glucose <=> ADP + alpha-D-Glucose 6-phosphate (R01786, EC 2.7.1.2). Catalysed by glucokinase: glk (KPN2242_16780).
2) alpha-D-Glucose 6-phosphate <=> D-Glucose 1-phosphate. D-Glucose 1-phosphate <=> alpha-D-Glucose 6-phosphate (R00959, EC 5.4.2.2). Catalysed by phosphoglucomutase: KPN2242_06390.
3) D-Glucose 1-phosphate <=> UDP-glucose. UTP + D-Glucose 1-phosphate <=> Diphosphate + UDP-glucose (R00289, EC 2.7.7.9). Catalysed by UTP--glucose-1-phosphate uridylyltransferase: KPN2242_14030, KPN2242_15630.

Reaction sequence 3
1) D-Fructose 6-phosphate <=> D-Mannose 6-phosphate. D-Mannose 6-phosphate <=> D-Fructose 6-phosphate (R00772, EC 5.3.1.8). Catalysed by mannose-6-phosphate isomerase: KPN2242_10360.
2) D-Mannose 6-phosphate <=> D-Mannose 1-phosphate (R01818, EC 5.4.2.8). Catalysed by phosphomannomutase: KPN2242_15540.
3) D-Mannose 1-phosphate <=> GDP-mannose. GTP + D-Mannose 1-phosphate <=> Diphosphate + GDP-mannose (R00885, EC 2.7.7.13). Catalysed by mannose-1-phosphate guanylyltransferase: KPN2242_15545.

Reaction sequence 4
1) alpha-D-Galactose => alpha-D-Galactose 1-phosphate. ATP + alpha-D-Galactose <=> ADP + alpha-D-Galactose 1-phosphate (R01092, EC 2.7.1.6). Catalysed by galactokinase: KPN2242_06625.
2) alpha-D-Galactose 1-phosphate <=> UDP-alpha-D-galactose. UDP-glucose + alpha-D-Galactose 1-phosphate <=> D-Glucose 1-phosphate + UDP-alpha-D-galactose (R00955, EC 2.7.7.12). Catalysed by UDPglucose--hexose-1-phosphate uridylyltransferase: KPN2242_06630.

Reaction sequence 5
1) UDP-glucose => UDP-glucuronate. UDP-glucose + H2O + 2 NAD+ <=> UDP-glucuronate + 2 NADH + 2 H+ (R00286, EC 1.1.1.22). Catalysed by UDPglucose 6-dehydrogenase: KPN2242_15535.
2) UDP-glucuronate <=> UDP-D-galacturonate (R01385, EC 5.1.3.6). Catalysed by UDP-glucuronate 4-epimerase: KPN2242_15530.

Reaction sequence 6
1) UDP-glucose <=> UDP-alpha-D-galactose (R00291, EC 5.1.3.2). Catalysed by UDP-glucose 4-epimerase: KPN2242_06635.
2) UDP-alpha-D-galactose <=> UDP-alpha-D-galactofuranose (R00505, EC 5.4.99.9). Catalysed by UDP-galactopyranose mutase: KPN2242_15510.

Further reactions
1,6-Anhydro-N-acetyl-beta-muramate => N-Acetylmuramic acid 6-phosphate. ATP + 1,6-Anhydro-N-acetyl-beta-muramate + H2O <=> ADP + N-Acetylmuramic acid 6-phosphate (R12755, EC 2.7.1.170). Catalysed by anhydro-N-acetylmuramic acid kinase: anmK (KPN2242_12815).
N-Acetyl-D-glucosamine => N-Acetyl-D-glucosamine 6-phosphate. ATP + N-Acetyl-D-glucosamine <=> ADP + N-Acetyl-D-glucosamine 6-phosphate (R01201, EC 2.7.1.59). Catalysed by N-acetylglucosamine kinase: KPN2242_08645.
D-Glucosamine 6-phosphate => D-Fructose 6-phosphate. D-Glucosamine 6-phosphate + H2O <=> D-Fructose 6-phosphate + Ammonia (R00765, EC 3.5.99.6). Catalysed by glucosamine-6-phosphate deaminase: nagB (KPN2242_06335).
UDP-N-acetyl-alpha-D-glucosamine <=> UDP-N-acetyl-D-mannosamine (R00420, EC 5.1.3.14). Catalysed by UDP-N-acetylglucosamine 2-epimerase (non-hydrolysing): KPN2242_24445.
Chitin => N-Acetyl-D-glucosamine. Chitin + H2O <=> N-Acetyl-D-glucosamine + Chitin (R01206, EC 3.2.1.14). Catalysed by chitinase: KPN2242_09115.
N-Acetyl-D-mannosamine 6-phosphate <=> N-Acetyl-D-glucosamine 6-phosphate. N-Acetyl-D-glucosamine 6-phosphate <=> N-Acetyl-D-mannosamine 6-phosphate (R02087, EC 5.1.3.9). Catalysed by N-acylglucosamine-6-phosphate 2-epimerase: KPN2242_21205.
N-Acetyl-D-glucosamine 6-phosphate => D-Glucosamine 6-phosphate. N-Acetyl-D-glucosamine 6-phosphate + H2O <=> D-Glucosamine 6-phosphate + Acetate (R02059, EC 3.5.1.25). Catalysed by N-acetylglucosamine-6-phosphate deacetylase: nagA (KPN2242_06330).
N-Acetyl-D-glucosamine => N-Acetyl-D-glucosamine 6-phosphate. Protein N(pi)-phospho-L-histidine + N-Acetyl-D-glucosamine <=> Protein histidine + N-Acetyl-D-glucosamine 6-phosphate (R05199, EC 2.7.1.193). Catalysed by sugar PTS system EIIA component: KPN2242_16885; N-acetylglucosamine PTS system EIICBA or EIICB component: KPN2242_06340.
Chitin => Chitobiose. Chitin + H2O <=> Chitobiose + Chitin (R02334, EC 3.2.1.14). Catalysed by chitinase: KPN2242_09115.
Chitobiose => N-Acetyl-D-glucosamine. Chitobiose + H2O <=> 2 N-Acetyl-D-glucosamine (R00022, EC 3.2.1.52). Catalysed by beta-N-acetylhexosaminidase: KPN2242_08585.
N-Acetylmuramic acid 6-phosphate <=> N-Acetyl-D-glucosamine 6-phosphate. (R)-Lactate + N-Acetyl-D-glucosamine 6-phosphate <=> N-Acetylmuramic acid 6-phosphate + H2O (R08555, EC 4.2.1.126). Catalysed by N-acetylmuramic acid 6-phosphate etherase: KPN2242_10555, KPN2242_23290.
N-Acetylmuramate => N-Acetylmuramic acid 6-phosphate. N-Acetylmuramate + Protein N(pi)-phospho-L-histidine <=> N-Acetylmuramic acid 6-phosphate + Protein histidine (R08559, EC 2.7.1.192). Catalysed by sugar PTS system EIIA component: KPN2242_16885; N-acetylmuramic acid PTS system EIICB component: murP (KPN2242_23295).
alpha-D-Glucose 6-phosphate <=> beta-D-Fructose 6-phosphate (R02740, EC 5.3.1.9). Catalysed by glucose-6-phosphate isomerase: pgi (KPN2242_00105).
alpha-D-Glucose 6-phosphate <=> D-Fructose 6-phosphate (R13199, EC 5.3.1.9). Catalysed by glucose-6-phosphate isomerase: pgi.
D-Glucose 1-phosphate <=> ADP-glucose. ATP + D-Glucose 1-phosphate <=> Diphosphate + ADP-glucose (R00948, EC 2.7.7.27). Catalysed by glucose-1-phosphate adenylyltransferase: glgC (KPN2242_22000).
D-Glucose 1-phosphate => dTDP-glucose. dTTP + D-Glucose 1-phosphate <=> Diphosphate + dTDP-glucose (R02328, EC 2.7.7.24). Catalysed by glucose-1-phosphate thymidylyltransferase: KPN2242_24460.
1,4-beta-D-Xylan => D-Xylose. D-Xylose + 1,4-beta-D-Xylan <=> 1,4-beta-D-Xylan + H2O (R01433, EC 3.2.1.37). Catalysed by xylan 1,4-beta-xylosidase: KPN2242_01730.
UDP-L-arabinose <=> UDP-L-arabinofuranose (R09009, EC 5.4.99.9). Catalysed by UDP-galactopyranose mutase: KPN2242_15510.
D-Mannose => D-Mannose 6-phosphate. Protein N(pi)-phospho-L-histidine + D-Mannose <=> Protein histidine + D-Mannose 6-phosphate (R02630, EC 2.7.1.191). Catalysed by mannose PTS system EIIA component: KPN2242_05590; mannose PTS system EIIAB component: KPN2242_14630; mannose PTS system EIIC component: KPN2242_14635; mannose PTS system EIID component: KPN2242_14640.
D-Fructose => D-Fructose 6-phosphate. ATP + D-Fructose <=> ADP + D-Fructose 6-phosphate (R00760, EC 2.7.1.4). Catalysed by fructokinase: KPN2242_04085, KPN2242_05365, KPN2242_18340.
D-Glucose => alpha-D-Glucose 6-phosphate. Protein N(pi)-phospho-L-histidine + D-Glucose <=> Protein histidine + alpha-D-Glucose 6-phosphate (R02738, EC 2.7.1.199). Catalysed by sugar PTS system EIIA component: KPN2242_16885; glucose PTS system EIICB or EIICBA component: KPN2242_08560; maltose/glucose PTS system EIICB component: KPN2242_10345.

The pathway described above: Amino sugar and nucleotide sugar metabolism - Klebsiella pneumoniae KCTC 2242
KEGG pathway kpo00520
Class: Metabolism > Glycan biosynthesis and metabolism

Modules complete in this genome
UDP-Glc biosynthesis, Glc => UDP-Glc (M00549)
UDP-Gal biosynthesis, Gal => UDP-Gal (M00554)
UDP-GlcNAc biosynthesis, prokaryotes, Fru-6P => UDP-GlcNAc (M00909)
UDP-MurNAc biosynthesis, Fru-6P => UDP-MurNAc (M00995)
UDP-GlcA/GalA biosynthesis, UDP-Glc => UDP-GlcA => UDP-GalA (M00999)
UDP-Galf biosynthesis, UDP-Glc => UDP-Galf (M01004)
GDP-Man biosynthesis, Fru-6P => GDP-Man (M01000)
